One subsystem of Generic genome-scale metabolic model of Homo sapiens (QuantitativeBiology/ai-hackathon-humangem), a genome-scale metabolic model of Homo sapiens: 15 reactions and 10 genes.

1. hydroxide to dehydroascorbic acid conversion
   hydroxide + monodehydroascorbate → dehydroascorbic acid + H2O  (cytosol)
   Evidence: PMID 11160563

2. ascorbate to dehydroascorbic acid conversion, EC 1.8.5.-
   ascorbate + lipoic acid ⇌ dehydroascorbic acid + dihydrolipoate  (cytosol)
   Evidence: PMID 11160563
   MetaNetX MNXR143340

3. glutaredoxin (dehydroascorbic acid)
   dehydroascorbic acid + H+ + NADPH → ascorbate + NADP+  (cytosol)
   Genes: GLRX2 or GLRX
   MetaNetX MNXR191860

4. ascorbate to dehydroascorbic acid conversion
   ascorbate + 2 H+ + 2 O2- → dehydroascorbic acid + 2 H2O2  (cytosol)
   MetaNetX MNXR138066

5. glutathione:dehydroascorbate oxidoreductase
   dehydroascorbic acid + 2 GSH → ascorbate + GSSG  (cytosol)
   Rhea 24424; KEGG R01108; MetaNetX MNXR191861

6. L-Dehydroascorbate lactonohydrolase
   dehydroascorbic acid + H2O → 2,3-diketo-L-gulonate  (cytosol)
   Rhea 70299; KEGG R04785; MetaNetX MNXR97151

7. 2,3-diketo-L-gulonate decarboxylation
   2,3-diketo-L-gulonate + H2O → CO2 + L-lyxonate  (cytosol)
   KEGG R04784; MetaNetX MNXR97684

8. 2,3-diketo-L-gulonate decarboxylation
   2,3-diketo-L-gulonate + H2O → CO2 + L-xylonate  (cytosol)
   KEGG R04515; MetaNetX MNXR97685

9. 2,3-diketo-L-gulonate to oxalate conversion
   2,3-diketo-L-gulonate + H2O2 → 2 H+ + oxalate + threonate  (cytosol)
   MetaNetX MNXR97686

10. 2,3-diketo-L-gulonate hydrolysis
   2,3-diketo-L-gulonate + H2O → H+ + L-erythrulose + oxalate  (cytosol)
   MetaNetX MNXR97687

11. sterol esterase (lipoyllysine), EC 3.1.1.13
   H2O + lipoyllysine ⇌ lipoic acid + lysine  (cytosol)
   Genes: LIPA or CEL
   Evidence: PMID 2502979
   MetaNetX MNXR103682

12. D-glucurono-6,3-lactone hydrolysis
   D-glucurono-6,3-lactone + H2O ⇌ glucuronate + H+  (endoplasmic reticulum)
   MetaNetX MNXR132637

13. L-Gulono-1,4-lactone lactonohydrolase, EC 3.1.1.17
   H2O + L-gulono-1,4-lactone ⇌ H+ + L-gulonate  (endoplasmic reticulum)
   Genes: RGN
   Rhea 42519, 42516; KEGG R02933; MetaNetX MNXR188133

14. D-glucurono-6,3-lactone reduction
   D-glucurono-6,3-lactone + H+ + NADPH ⇌ L-gulono-1,4-lactone + NADP+  (cytosol)
   Rhea 18925; KEGG R03183; MetaNetX MNXR188135

15. D-Glucuronolactone:NAD+ oxidoreductase, EC 1.2.1.3
   D-glucurono-6,3-lactone + 2 H2O + NAD+ → D-glucarate + 3 H+ + NADH  (cytosol)
   Genes: ALDH3A2 or ALDH2 or ALDH1B1 or ALDH9A1 or ALDH7A1
   Rhea 30883; KEGG R02957; MetaNetX MNXR145020

Genes: GLRX2, GLRX, LIPA, CEL, RGN, ALDH3A2, ALDH2, ALDH1B1, ALDH9A1, ALDH7A1

Subsystem: Ascorbate and aldarate metabolism